carveme_model (C-CoMP-STC/GEM-mit1002): Exchange and demand reactions
Organism: an organism or community that the file does not name
3 reactions.

Boundary reactions, extracellular space, both ways: 2-Oxobutanoate; Myo-Inositol.

Boundary reactions, cytosol, leaves the system: 2-Octaprenyl-6-hydroxyphenol.